One subsystem of 1750.7 (emmamglass/ProbioticsAndWomensHealth), a genome-scale metabolic model of Arachnia propionica: 4 reactions and 4 genes.
The model file names no subsystems; reactions are grouped by the subsystem or pathway that their identifiers have in BiGG, VMH, KEGG or MetaCyc, so a group may be only a fragment of its pathway.
Gene identifiers with a prefix, such as ppc:HMPREF9154_3152, appear to be sequence matches in KEGG and can belong to other species.

- (2S)-2-hydroxy-2-methyl-3-oxobutanoate + H+ -> (-)-acetoin + CO2 in the cytosol. (S)-2-Hydroxy-2-Methyl-3-Oxobutanoate Carboxy-Lyase (EC 4.1.1.5), encoded by ppc:HMPREF9154_3152.
- NADPH + H+ + Succinyl-CoA <-> NADP + CoA + 4-Oxobutanoate in the cytosol. Succinate-Semialdehyde:Nadp+ Oxidoreductase (Coa-Acylating) (EC 1.2.1.76), encoded by crs:FQB35_12335.
- 4-Oxobutanoate + NADPH + H+ <-> 4-Hydroxybutanoate + NADP in the cytosol. 4-hydroxybutanoate:NADP+ oxidoreductase (EC 1.1.1.-, 1.1.1.co, 1.2.1.16), encoded by ppc:HMPREF9154_0247.
- Acetyl-CoA + 4-Hydroxybutanoate <-> 4-Hydroxybutyryl-CoA + Acetate in the cytosol. RXN-8889 (EC 2.8.3.-), encoded by dai:Desaci_1679.

Subsystem: Butanoate metabolism